One subsystem of PlantCoreMetabolism v1.3.0 (sshameer/Sorghum), a genome-scale metabolic model of Zea mays: 13 reactions and 29 genes.

1. HOMOCYSMETB12-RXN:5-methyltetrahydrofolate--homocysteine S-methyltransferase, EC 2.1.1.13
   5-METHYL-THF + HOMO-CYS => Tetrahydrofolate + L-Methionine  (plastid)

2. FORMATETHFLIG-RXN:Formate--tetrahydrofolate ligase, EC 6.3.4.3
   0.4 H+ [plastid] + Tetrahydrofolate [plastid] + Formate [plastid] + 0.9 ATP [plastid] + 0.1 aATP [plastid] => 0.8 ADP [plastid] + 0.7 Pi [cytoplasm] + 0.2 aADP [plastid] + 10-FORMYL-THF [plastid] + 0.3 aPi [cytoplasm]
   Genes: Zm00001d020669

3. FORMYLTHFDEFORMYL-RXN:Formyltetrahydrofolate deformylase, EC 3.5.1.10
   H2O + 10-FORMYL-THF => H+ + Tetrahydrofolate + Formate  (plastid)
   Genes: Zm00001d048550

4. GLYOHMETRANS-RXN:NIL, EC 2.1.2.1
   Tetrahydrofolate + L-Serine <=> METHYLENE-THF + H2O + Glycine  (plastid)
   Genes: Zm00001d009738 or Zm00001d012247 or Zm00001d007237 or Zm00001d042661 or Zm00001d030859 or Zm00001d002554 or Zm00001d040457 or Zm00001d049234

5. HOMOCYSMETB12-RXN:5-methyltetrahydrofolate--homocysteine S-methyltransferase, EC 2.1.1.13
   5-METHYL-THF + HOMO-CYS => L-Methionine + Tetrahydrofolate  (cytoplasm)

6. GLYOHMETRANS-RXN:NIL, EC 2.1.2.1
   Tetrahydrofolate + L-Serine <=> H2O + METHYLENE-THF + Glycine  (cytoplasm)
   Genes: Zm00001d009738 or Zm00001d012247 or Zm00001d007237 or Zm00001d042661 or Zm00001d030859 or Zm00001d002554 or Zm00001d040457 or Zm00001d049234

7. 1.5.1.20-RXN:Methylenetetrahydrofolate reductase (NADPH)
   H+ + METHYLENE-THF + NADH => NAD + 5-METHYL-THF  (cytoplasm)
   Genes: Zm00001d013002 or Zm00001d042247 or Zm00001d034602 or Zm00001d012999

8. METHYLENETHFDEHYDROG-NADP-RXN:Methylenetetrahydrofolate dehydrogenase (NADP+), EC 1.5.1.5
   NADP + METHYLENE-THF => NADPH + 5-10-METHENYL-THF  (cytoplasm)
   Genes: Zm00001d005614 or Zm00001d053900 or Zm00001d010867

9. METHENYLTHFCYCLOHYDRO-RXN:Methenyltetrahydrofolate cyclohydrolase, EC 3.5.4.9
   H2O + 5-10-METHENYL-THF => H+ + 10-FORMYL-THF  (cytoplasm)
   Genes: Zm00001d010867 or Zm00001d053900 or Zm00001d005614

10. DIHYDROFOLATEREDUCT-RXN:Dihydrofolate reductase, EC 1.5.1.3
   Dihydrofolate + H+ + NADPH => Tetrahydrofolate + NADP  (mitochondrion)
   Genes: Zm00001d007196 or Zm00001d030396 or Zm00001d050448 or Zm00001d049188 or Zm00001d007318 or Zm00001d003504

11. GLYOHMETRANS-RXN:NIL, EC 2.1.2.1
   Tetrahydrofolate + L-Serine <=> METHYLENE-THF + H2O + Glycine  (mitochondrion)
   Genes: Zm00001d009738 or Zm00001d012247 or Zm00001d007237 or Zm00001d042661 or Zm00001d030859 or Zm00001d002554 or Zm00001d040457 or Zm00001d049234

12. GCVMULTI-RXN:NIL
   Tetrahydrofolate + Glycine + NAD => NADH + NH3 + METHYLENE-THF + CARBON-DIOXIDE  (mitochondrion)
   Genes: Zm00001d053800 or Zm00001d015378 or Zm00001d019077 or Zm00001d000064 or Zm00001d047085 or Zm00001d048974

13. THYMIDYLATESYN-RXN:Thymidylate synthase, EC 2.1.1.45
   dUMP + METHYLENE-THF => Dihydrofolate + dTMP  (mitochondrion)
   Genes: Zm00001d007318 or Zm00001d049188 or Zm00001d030396 or Zm00001d050448

Subsystem: formylTHFbiosynthesisI